One subsystem of AGORA2 Clostridioides difficile 002 P50 2011, a genome-scale metabolic model of Clostridioides difficile 002 P50 2011, version 2.01: 18 reactions and 25 genes.

reaction | equation | compartment | EC | gene rule | PMID
dCMP deaminase irreversible | dCMP + H2O + H+ → dUMP + Ammonium | cytosol | - | HMPREF1122_RS16495 or HMPREF1122_RS07955 or KNZ77_RS17500 | -
5-Nucleotidase (dUMP) | dUMP + H2O → Deoxyuridine + phosphate | cytosol | 3.1.3.5, 3.1.3.89 | HMPREF1122_RS00315 | -
dCTP aminohydrolase (dUMP-forming) | dCTP + 2 H2O → dUMP + Ammonium + Diphosphate | cytosol | - | WP_004453686.1 or WP_021365602.1 or HMPREF1122_RS00875 or HMPREF1122_RS10445 | -
NAD dependent dihydoorotic acid dehydrogenase | (S)-dihydroorotate + NAD+ → H+ + NADH + Orotate | cytosol | - | 997827.4.173_11.peg or 997827.4.174_10.peg | -
Dihydropyrimidinase (5, 6-Dihydrouracil) | 5,6-dihydrouracil + H2O → N-carbamoyl-beta-alaninate + H+ | cytosol | 3.5.2.2 | HMPREF1122_RS07040 or HMPREF1122_RS05390 or WP_003429042.1 or WP_003429562.1 | -
DUTP Diphosphatase | dUTP + H2O → dUMP + H+ + Diphosphate | cytosol | 3.6.1.-, 3.6.1.23, 3.6.1.9 | (HMPREF1122_RS01060 or WP_003430840.1) or (WP_003429092.1 or HMPREF1122_RS06905 or WP_021361830.1 or HMPREF1122_RS09565) | -
5-Nucleotidase (dCMP) | dCMP + H2O → Deoxycytidine + phosphate | cytosol | 3.1.3.5, 3.1.3.89 | HMPREF1122_RS00315 | -
Deoxycytidine Deaminase | Deoxycytidine + H2O + H+ → Deoxyuridine + Ammonium | cytosol | 3.5.4.5 | (HMPREF1122_RS10445 or HMPREF1122_RS00875 or WP_021365602.1 or WP_004453686.1) or HMPREF1122_RS10160 | -
5-Nucleotidase (CMP) | CMP + H2O → Cytidine + phosphate | cytosol | 3.1.3.5, 3.1.3.91 | HMPREF1122_RS00315 | -
Cytidine Deaminase | Cytidine + H2O + H+ → Ammonium + Uridine | cytosol | 3.5.4.5 | (WP_004453686.1 or HMPREF1122_RS10445 or HMPREF1122_RS00875 or WP_021365602.1) or HMPREF1122_RS10160 | -
Pyrimidine-Nucleoside Phosphorylase (Uracil) | phosphate + Uridine ⇌ alpha-D-Ribose 1-phosphate + uracil | cytosol | 2.4.2.2, 2.4.2.3 | WP_021387778.1 or HMPREF1122_RS09080 | -
pyrimidine nucleoside phosphorylase cytosine | cytosine + alpha-D-Ribose 1-phosphate ⇌ Cytidine + phosphate | cytosol | 2.4.2.2 | HMPREF1122_RS09080 or WP_021387778.1 | -
5-Nucleotidase (dTMP) | dTMP + H2O → phosphate + Thymidine | cytosol | 3.1.3.35, 3.1.3.5, 3.1.3.89 | HMPREF1122_RS00315 | -
P1,P4-Bis(5-nucleosyl)-tetraphosphate nucleotidohydrolase | H2O + P1,P4-Bis(5-uridyl) tetraphosphate; UppppU ⇌ 2 H+ + UMP + UTP | cytosol | 3.6.1.17 | HMPREF1122_RS00825 | -
5-Nucleotidase (UMP) | H2O + UMP → phosphate + Uridine | cytosol | 3.1.3.5 | HMPREF1122_RS00315 | -
5, 6-Dihydrouracil:NAD+ Oxidoreductase | 5,6-dihydrouracil + NAD+ → H+ + NADH + uracil | cytosol | 1.3.1.1 | KNZ77_RS09095 | -
5, 6-Dihydrothymine:NAD+ Oxidoreductase | H+ + NADH + Thymine → 5,6-dihydrothymine + NAD+ | cytosol | 1.3.1.1 | KNZ77_RS09095 | -
Dihydropyrimidinase (Dihydrothymine) | 5,6-dihydrothymine + H2O → 3-Ureidoisobutyrate + H+ | cytosol | 3.5.2.2 | HMPREF1122_RS05390 or WP_003429042.1 or HMPREF1122_RS07040 or WP_003429562.1 | -

Genes: WP_004453686.1, HMPREF1122_RS10445, HMPREF1122_RS00875, WP_021365602.1, HMPREF1122_RS10160, HMPREF1122_RS16495, HMPREF1122_RS07955, KNZ77_RS17500, 997827.4.173_11.peg, 997827.4.174_10.peg, HMPREF1122_RS07040, HMPREF1122_RS05390, WP_003429042.1, WP_003429562.1, HMPREF1122_RS01060, WP_003430840.1, WP_003429092.1, HMPREF1122_RS06905, WP_021361830.1, HMPREF1122_RS09565, HMPREF1122_RS00315, HMPREF1122_RS09080, WP_021387778.1, HMPREF1122_RS00825, KNZ77_RS09095

Subsystem: Pyrimidine catabolism